One subsystem of SyringaeB728a (uditakankananonononono/mega27-02-virtual-cell), a genome-scale metabolic model of an organism or community that the file does not name: 17 reactions and 18 genes.
The model file names no subsystems; reactions are grouped by the subsystem or pathway that their identifiers have in BiGG, VMH, KEGG or MetaCyc, so a group may be only a fragment of its pathway.

1. 1-(5-phosphoribosyl)-5-[(5-phosphoribosylamino)methylideneamino)imidazole-4-carboxamide isomerase, EC 5.3.1.16
   1-(5-Phosphoribosyl)-5-[(5-phosphoribosylamino)methylideneamino]imidazole-4-carboxamide ⇌ 5-[(5-phospho-1-deoxyribulos-1-ylamino)methylideneamino]-1-(5-phosphoribosyl)imidazole-4-carboxamide  (cytosol)
   Rhea 15469, 15470; KEGG R04640; MetaNetX MNXR103169

2. Imidazole-glycerol-3-phosphate synthase, EC 2.4.2.-, 4.1.3.-
   L-Glutamine + 5-[(5-phospho-1-deoxyribulos-1-ylamino)methylideneamino]-1-(5-phosphoribosyl)imidazole-4-carboxamide → 5-Amino-1-(5-Phospho-D-ribosyl)imidazole-4-carboxamide + D-erythro-1-(Imidazol-4-yl)glycerol 3-phosphate + L-Glutamate + H+  (cytosol)
   Genes: Psyr_4893 and Psyr_4896
   Rhea 24793, 24794; KEGG R04558; MetaNetX MNXR100811

3. Imidazoleglycerol-phosphate dehydratase, EC 4.2.1.19
   D-erythro-1-(Imidazol-4-yl)glycerol 3-phosphate → H2O + 3-(Imidazol-4-yl)-2-oxopropyl phosphate  (cytosol)
   Genes: Psyr_4897
   Rhea 11040, 11041; KEGG R03457; MetaNetX MNXR100813

4. Histidinol-phosphate transaminase, EC 2.6.1.9
   L-Glutamate + 3-(Imidazol-4-yl)-2-oxopropyl phosphate → 2-Oxoglutarate + L-Histidinol phosphate  (cytosol)
   Genes: Psyr_4132
   Rhea 23744, 23745; KEGG R03243; MetaNetX MNXR95852

5. Histidinol-phosphatase, EC 3.1.3.15
   H2O + L-Histidinol phosphate → L-Histidinol + Phosphate  (cytosol)
   Genes: Psyr_0010
   Rhea 14465, 14466; KEGG R03013; MetaNetX MNXR100642

6. Histidinol dehydrogenase, cytosol, EC 1.1.1.23
   H2O + L-Histidinol + 2 NAD+ → 3 H+ + L-Histidine + 2 NADH  (cytosol)
   Genes: Psyr_4133
   Rhea 20641, 20642; KEGG R01158; MetaNetX MNXR100587

7. Histidase r, EC 4.3.1.3
   L-Histidine → Ammonium + Urocanate  (cytosol)
   Genes: Psyr_4832 or Psyr_4833
   Rhea 21232, 21233; KEGG R01168; MetaNetX MNXR100639

8. Urocanase, EC 4.2.1.49
   H2O + Urocanate → 4-Imidazolone-5-propanoate  (cytosol)
   Genes: Psyr_4828
   Rhea 13101, 13102; KEGG R02914; MetaNetX MNXR105150

9. 4 Imidazolone 5 propanoate propionase
   4-Imidazolone-5-propanoate + H2O → N-Formimino-L-glutamate  (cytosol)
   Genes: Psyr_2529
   MetaNetX MNXR95027

10. N Formimino L glutamate formiminohydrolase
   H2O + N-Formimino-L-glutamate → Formamide + L-Glutamate  (cytosol)
   MetaNetX MNXR101943

11. Imidazolonepropionase, EC 3.5.2.7
   4-Imidazolone-5-propanoate + H2O → N-Formimidoyl-L-glutamate  (cytosol)
   Genes: Psyr_2529 or Psyr_4835
   Rhea 23660, 23661; KEGG R02288; MetaNetX MNXR100896

12. N formimino L glutamate inimohydrolase
   N-Formimidoyl-L-glutamate + H2O + H+ → N-Formyl-L-glutamate + Ammonium  (cytosol)
   Genes: Psyr_0367

13. N Formyl L glutamate amidohydrolase
   N-Formyl-L-glutamate + H2O → Formate + L-Glutamate + H+  (cytosol)
   Genes: Psyr_4836

14. Histidinol dehydrogenase, EC 1.1.1.23
   H2O + L-Histidinol + 2 NAD+ → 3 H+ + L-Histidine + 2 NADH  (cytosol)
   Genes: Psyr_4133
   Rhea 20641, 20642; KEGG R01158; MetaNetX MNXR100587

15. Phosphoribosylpyrophosphate synthetase, EC 2.7.6.1
   ATP + Alpha-D-Ribose 5-phosphate ⇌ AMP + H+ + 5-Phospho-alpha-D-ribose 1-diphosphate  (cytosol)
   Genes: Psyr_0944 or Psyr_4688
   MetaNetX MNXR103215

16. ATP phosphoribosyltransferase, EC 2.4.2.17
   ATP + 5-Phospho-alpha-D-ribose 1-diphosphate → Diphosphate + 1-(5-Phosphoribosyl)-ATP  (cytosol)
   Genes: Psyr_0576 and Psyr_4134
   Rhea 18473, 18474; KEGG R01071; MetaNetX MNXR96132

17. Phosphoribosyl-ATP pyrophosphatase, EC 3.6.1.31
   H2O + 1-(5-Phosphoribosyl)-ATP → H+ + Diphosphate + 1-(5-Phosphoribosyl)-AMP  (cytosol)
   Genes: Psyr_0385
   Rhea 22828, 22829; KEGG R04035; MetaNetX MNXR103155

Genes: Psyr_2529, Psyr_0576, Psyr_4134, Psyr_0367, Psyr_4133, Psyr_4832, Psyr_4833, Psyr_0010, Psyr_4132, Psyr_4893, Psyr_4896, Psyr_4897, Psyr_4835, Psyr_4836, Psyr_0385, Psyr_0944, Psyr_4688, Psyr_4828

Subsystem: Histidine metabolism